Photobacterium profundum SS9 SEED model (ModelSEED/ProjectNotebooks): Histidine Biosynthesis
Organism: Photobacterium profundum SS9
9 reactions and 8 genes.

1. L-Histidinol-phosphate phosphohydrolase, EC 3.1.3.15
   H2O + L-histidinol-phosphate => Phosphate + H+ + L-Histidinol  (cytosol)
   Genes: peg.3327

2. L-Histidinol:NAD+ oxidoreductase, EC 1.1.1.23
   NAD + L-Histidinol <=> NADH + H+ + L-Histidinal  (cytosol)
   Genes: peg.3329

3. L-Histidinal:NAD+ oxidoreductase, EC 1.1.1.23
   H2O + NAD + L-Histidinal <=> NADH + 2 H+ + L-Histidine  (cytosol)
   Genes: peg.3329

4. 5-Amino-2-oxopentanoate:2-oxoglutarate aminotransferase, EC 2.6.1.9
   2-Oxoglutarate + L-histidinol-phosphate <=> L-Glutamate + imidazole acetol-phosphate  (cytosol)
   Genes: (peg.1213) or (peg.3328)

5. 1-(5-Phospho-D-ribosyl)-ATP:pyrophosphate phosphoribosyl-transferase, EC 2.4.2.17
   ATP + PRPP => PPi + Phosphoribosyl-ATP  (cytosol)
   Genes: peg.3330

6. Phosphoribosyl-ATP pyrophosphohydrolase, EC 3.6.1.31
   H2O + Phosphoribosyl-ATP => PPi + Phosphoribosyl-AMP  (cytosol)
   Genes: peg.3323

7. 1-(5-phospho-D-ribosyl)-AMP 1,6-hydrolase, EC 3.5.4.19
   H2O + Phosphoribosyl-AMP <=> phosphoribosylformiminoaicar-phosphate  (cytosol)
   Genes: peg.3323

8. Imidazole-glycerol-3-phosphate synthase, EC 2.4.2.-
   L-Glutamine + phosphoribulosylformimino-AICAR-phosphate => L-Glutamate + H+ + D-erythro-imidazol-glycerol-phosphate + AICAR  (cytosol)
   Genes: peg.3324 and peg.3326

9. D-erythro-1-(Imidazol-4-yl)glycerol 3-phosphate hydro-lyase, EC 4.2.1.19
   D-erythro-imidazol-glycerol-phosphate => H2O + imidazole acetol-phosphate  (cytosol)
   Genes: peg.3327